AGORA2 Enterococcus faecalis 599: Glyoxylate and dicarboxylate metabolism
Organism: Enterococcus faecalis 599
5 reactions and 4 genes.

1. 2-Hydroxy-3-oxoadipate glyoxylate-lyase (carboxylating) (2H3OGL)
   2-Hydroxy-3-oxoadipate + CO2 <-> 2-Oxoglutarate + glyoxylate + H+  (cytosol)
   Genes: HMPREF1327_RS11900

2. Glyoxylate Oxidase (GLXO1)
   glyoxylate + H2O + NAD+ -> 2 H+ + NADH + oxalate(2-)  (cytosol)
   Genes: WP_002361555.1
   MetaNetX MNXR100304

3. Phosphoglycolate Phosphatase (PGLYCP), EC 3.1.3.18
   2-phosphonatoglycolate(3-) + H2O -> glycolate + phosphate  (cytosol)
   Genes: HMPREF1327_RS04980
   MetaNetX MNXR4193

4. tartronate semialdehyde reductase irreversible (TRSAR)
   2-Hydroxy-3-oxopropanoate + H+ + NADH -> D-glycerate + NAD+  (cytosol)
   Genes: HMPREF1327_RS08415 or HMPREF1327_RS08415

5. tartronate semialdehyde reductase, NADP (TRSARry), EC 1.1.1.60
   2-Hydroxy-3-oxopropanoate + H+ + NADPH <-> D-glycerate + NADP+  (cytosol)
   Genes: HMPREF1327_RS08415 or HMPREF1327_RS08415
   MetaNetX MNXR6034